Alanine and aspartate metabolism in Staphylococcus aureus subsp aureus CIG1769
Subsystem of AGORA2 Staphylococcus aureus subsp aureus CIG1769, a genome-scale metabolic model of Staphylococcus aureus subsp aureus CIG1769, version 2.01. It holds 8 reactions and 9 genes.

- L-alanine + H2O + NAD+ -> H+ + NADH + Ammonium + Pyruvate in the cytosol. L-alanine dehydrogenase (EC 1.4.1.1), encoded by 931440.3.1966.peg or 931440.3.2208.peg.
- L-alanine <-> D-alanine in the cytosol. Alanine Racemase (EC 5.1.1.1), encoded by 931440.3.2382.peg.
- 2 D-alanine + ATP -> ADP + D-Alanyl-D-alanine + H+ + phosphate in the cytosol. D-alanine--D-alanine ligase (EC 6.3.2.4), no gene assigned.
- N(omega)-(L-Arginino)succinate <-> L-arginine + Fumarate in the cytosol. Argininosuccinate Lyase (EC 4.3.2.1), encoded by 931440.3.1560_26.peg or 931440.3.2553_25.peg.
- L-aspartate + ATP + L-citrulline -> AMP + N(omega)-(L-Arginino)succinate + H+ + Diphosphate in the cytosol. Argininosuccinate Synthase (EC 6.3.4.5), encoded by 931440.3.1561_23.peg.
- L-aspartate + ATP + L-glutamine + H2O -> AMP + L-asparagine + L-glutamate + H+ + Diphosphate in the cytosol. Asparagine Synthase (Glutamine-Hydrolysing) (EC 6.3.5.4), no gene assigned.
- L-asparagine + H2O -> L-aspartate + Ammonium in the cytosol. L-Asparagine Amidohydrolase / Cyanoamino Acid Metabolism / Nitrogen Metabolism Ec:3.5.1.1 Ec:3.5.1.38, encoded by 931440.3.2004_15.peg.
- 2-Oxoglutarate + L-aspartate <-> L-glutamate + Oxaloacetate in the cytosol. Aspartate Transaminase (EC 2.6.1.1), encoded by 931440.3.2335.peg or 931440.3.766.peg.

Genes: 931440.3.1966.peg, 931440.3.2208.peg, 931440.3.2382.peg, 931440.3.1560_26.peg, 931440.3.2553_25.peg, 931440.3.1561_23.peg, 931440.3.2335.peg, 931440.3.766.peg, 931440.3.2004_15.peg